AGORA2 Escherichia coli CB7326: Fatty acid oxidation
Organism: Escherichia coli CB7326
21 reactions and 21 genes.

reaction | equation | compartment | EC | gene rule | PMID
ACACT2r: acetyl-CoA C-acyltransferase (butanoyl-CoA) (r) | Acetyl-CoA + Butanoyl-CoA <=> 3-Oxohexanoyl-CoA + CoA | cytosol | 2.3.1.16 | (ECCB7326_RS24695 or ECCB7326_RS16575) or (WP_000656027.1 or ECCB7326_RS19050 or ECCB7326_RS24695 or ECCB7326_RS16575) | -
ACACT3r: acetyl-CoA C-acyltransferase (hexanoyl-CoA) (r) | Acetyl-CoA + Hexanoyl-CoA (n-C6:0CoA) <=> 3-Oxooctanoyl-CoA + CoA | cytosol | 2.3.1.16 | ECCB7326_RS24695 or ECCB7326_RS16575 | -
ACACT4r: acetyl-CoA C-acyltransferase (octanoyl-CoA) (r) | Acetyl-CoA + Octanoyl-CoA (n-C8:0CoA) <=> 3-Oxodecanoyl-CoA + CoA | cytosol | 2.3.1.16 | ECCB7326_RS16575 or ECCB7326_RS24695 | -
ACACT5r: acetyl-CoA C-acyltransferase (decanoyl-CoA) (r) | Acetyl-CoA + Decanoyl-CoA (n-C10:0CoA) <=> 3-Oxododecanoyl-CoA + CoA | cytosol | 2.3.1.16 | ECCB7326_RS24695 or ECCB7326_RS16575 | -
ACACT6r: acetyl-CoA C-acyltransferase (dodecanoyl-CoA) (r) | Acetyl-CoA + Dodecanoyl-CoA (n-C12:0CoA) <=> 3-Oxotetradecanoyl-CoA + CoA | cytosol | 2.3.1.16 | ECCB7326_RS24695 or ECCB7326_RS16575 | -
ACACT7r: acetyl-CoA C-acyltransferase (tetradecanoyl-CoA) (r) | Acetyl-CoA + Tetradecanoyl-CoA (n-C14:0CoA) <=> 3-oxopalmitoyl-CoA(4-) + CoA | cytosol | 2.3.1.16 | ECCB7326_RS24695 or ECCB7326_RS16575 | -
ACAH: O-Acylcarnitine acylhydrolase | H2O + O-Acylcarnitine <=> R total + L-Carnitine + H+ | cytosol | - | ECCB7326_RS04120 or WP_000815433.1 | -
CRNCBCT: crotonobetainyl-CoA: carnitine CoA transferase | L-Carnitine + crotonobetainyl-CoA <=> L-Carnitinyl-CoA + crotonobetaine | cytosol | 2.8.3.21 | ECCB7326_RS00095 | -
BBTCOAOX: Butyrobetainyl-CoA conversion to crotonobetainyl-CoA | gamma-butyrobetainyl-CoA + NAD+ <=> crotonobetainyl-CoA + H+ + NADH | cytosol | - | - | -
CE4843HYDc: Acylcoa Hydrolase, Cis, Cis-11, 14-Eicosadienoyl Coenzyme A | cis,cis-11,14-eicosadienoyl-CoA + H2O => CoA + Cis,Cis-11,14-Eicosadienoic Acid + H+ | cytosol | - | ECCB7326_RS02055 or ECCB7326_RS15640 | -
DCOAH: (13Z,16Z)-Docosadi-13,16-enoyl-CoA hydrolase | (13Z,16Z)-Docosadi-13,16-enoyl-CoA + H2O <=> CoA + 13,16-Docosadienoic acid + 2 H+ | cytosol | - | ECCB7326_RS02055 or ECCB7326_RS15640 | -
FA80ACPHi: fatty-acyl-ACP hydrolase | H2O + Octanoyl-ACP (n-C8:0ACP) => acyl carrier protein + H+ + octanoate (n-C8:0) | cytosol | 3.1.2.21 | ECCB7326_RS02055 or ECCB7326_RS15640 | -
ACOATA: Acetyl Coenzyme A Acp Transacylase | acyl carrier protein + Acetyl-CoA <=> Acetyl-ACP + CoA | cytosol | 2.3.1.38 | ECCB7326_RS07305 and (ECCB7326_RS06405 or ECCB7326_RS07325) | -
FAACPH: fatty-acyl-ACP hydrolase | Decanoyl-ACP (n-C10:0ACP) + H2O <=> acyl carrier protein + caprate + H+ | cytosol | - | ECCB7326_RS15640 or ECCB7326_RS02055 | -
MCOATA: Malonyl Coenzyme A-Acp Transacylase | acyl carrier protein + Malonyl-CoA <=> CoA + Malonyl-[acyl-carrier protein] | cytosol | 2.3.1.85 | ECCB7326_RS07310 or ECCB7326_RS29245 or ECCB7326_RS06410 | -
HACLCOAOR: (3S)-3-Hydroxyacyl-CoA:NAD+ oxidoreductase | (S)-3-Hydroxyacyl-CoA + NAD+ <=> 3-Oxoacyl-CoA + H+ + NADH | cytosol | - | ECCB7326_RS16570 or ECCB7326_RS24700 | -
HMR_0366: Palmitoyl Coenzyme A Hydrolase | clupanodonyl CoA + H2O => clupanodonic acid + CoA + H+ | cytosol | 3.1.2.2 | ECCB7326_RS02055 or ECCB7326_RS15640 | -
HMR_0382: Palmitoyl Coenzyme A Hydrolase | 11Z,14Z,17Z-Eicosatrienoyl Coenzyme A + H2O => 11,14,17-Eicosatrienoic acid + CoA + H+ | cytosol | 3.1.2.2 | ECCB7326_RS15640 or ECCB7326_RS02055 | -
HMR_0414: Palmitoyl Coenzyme A Hydrolase | adrenyl coenzyme A + H2O => adrenic acid + CoA + H+ | cytosol | 3.1.2.2 | ECCB7326_RS02055 or ECCB7326_RS15640 | -
PCOAAT: Palmitoyl-CoA:retinol O-acyltransferase | O2 + Palmitoyl-CoA (n-C16:0CoA) + All-trans-Retinol => Retinyl Palmitate + CoA + H2O | cytosol | - | ECCB7326_RS16345 or WP_000086716.1 or WP_000582946.1 | -
r0641: (5-Glutamyl)-Peptide:Amino-Acid 5-Glutamyltransferase Arachidonic Acid Metabolism | H2O + leukotriene C4(2-) <=> L-glutamate + Leukotriene D4 | cytosol | 3.4.19.14 | WP_000568414.1 | -

Genes: ECCB7326_RS24695, ECCB7326_RS16575, WP_000656027.1, ECCB7326_RS19050, ECCB7326_RS04120, WP_000815433.1, ECCB7326_RS07305, ECCB7326_RS06405, ECCB7326_RS07325, ECCB7326_RS02055, ECCB7326_RS15640, ECCB7326_RS00095, ECCB7326_RS16570, ECCB7326_RS24700, ECCB7326_RS07310, ECCB7326_RS29245, ECCB7326_RS06410, ECCB7326_RS16345, WP_000086716.1, WP_000582946.1, WP_000568414.1